Pathway: Metabolic pathways - Oceanicoccus sagamiensis (part 2 of 7)
KEGG pathway osg01100
Organism: Oceanicoccus sagamiensis (Prokaryotes > Bacteria > other Gammaproteobacteria > Oceanicoccus)
The steps and any description are KEGG's general ones. This genome's genes are matched to them by orthology.

Cobalamin biosynthesis, cobyrinate a,c-diamide => cobalamin (module M00122, complete in this genome)
8. Adenosine-GDP-cobinamide + alpha-Ribazole <=> Cobamide coenzyme. Cobamide coenzyme + GMP <=> Adenosine-GDP-cobinamide + alpha-Ribazole (R05223, EC 2.7.8.26). Catalysed by adenosylcobinamide-GDP ribazoletransferase: BST96_12070.

Deoxyribonucleotide biosynthesis, ADP/GDP/CDP/UDP => dATP/dGTP/dCTP/dUTP (module M00053, complete in this genome)
1. ADP <=> dADP. dADP + Thioredoxin disulfide + H2O <=> Thioredoxin + ADP (R02017, EC 1.17.4.1). Catalysed by ribonucleoside-diphosphate reductase alpha chain: BST96_10740; ribonucleoside-diphosphate reductase beta chain: BST96_10735.
2. dADP <=> dATP. ATP + dADP <=> ADP + dATP (R01137, EC 2.7.4.6). Catalysed by nucleoside-diphosphate kinase: BST96_19225.
3. New starting compound: GDP <=> dGDP. dGDP + Thioredoxin disulfide + H2O <=> GDP + Thioredoxin (R02019, EC 1.17.4.1). Catalysed by ribonucleoside-diphosphate reductase alpha chain: BST96_10740; ribonucleoside-diphosphate reductase beta chain: BST96_10735.
4. dGDP <=> dGTP. ATP + dGDP <=> ADP + dGTP (R01857, EC 2.7.4.6). Catalysed by nucleoside-diphosphate kinase: BST96_19225.
5. New starting compound: CDP <=> dCDP. dCDP + Thioredoxin disulfide + H2O <=> Thioredoxin + CDP (R02024, EC 1.17.4.1). Catalysed by ribonucleoside-diphosphate reductase alpha chain: BST96_10740; ribonucleoside-diphosphate reductase beta chain: BST96_10735.
6. dCDP <=> dCTP. ATP + dCDP <=> ADP + dCTP (R02326, EC 2.7.4.6). Catalysed by nucleoside-diphosphate kinase: BST96_19225.
7. New starting compound: UDP <=> dUDP. dUDP + Thioredoxin disulfide + H2O <=> Thioredoxin + UDP (R02018, EC 1.17.4.1). Catalysed by ribonucleoside-diphosphate reductase alpha chain: BST96_10740; ribonucleoside-diphosphate reductase beta chain: BST96_10735.
8. dUDP <=> dUTP. ATP + dUDP <=> ADP + dUTP (R02331, EC 2.7.4.6). Catalysed by nucleoside-diphosphate kinase: BST96_19225.

Gluconeogenesis, oxaloacetate => fructose-6P (module M00003, complete in this genome)
1. Oxaloacetate <=> Phosphoenolpyruvate. ATP + Oxaloacetate <=> ADP + Phosphoenolpyruvate + CO2 (R00341, EC 4.1.1.49). Catalysed by phosphoenolpyruvate carboxykinase (ATP): BST96_05530.
2. Phosphoenolpyruvate <=> 2-Phospho-D-glycerate. 2-Phospho-D-glycerate <=> Phosphoenolpyruvate + H2O (R00658, EC 4.2.1.11). Catalysed by enolase 1/2/3: BST96_00660.
3. 2-Phospho-D-glycerate <=> 3-Phospho-D-glycerate (R01518, EC 5.4.2.12). Catalysed by 2,3-bisphosphoglycerate-independent phosphoglycerate mutase: BST96_05390.
4. 3-Phospho-D-glycerate <=> 3-Phospho-D-glyceroyl phosphate. ATP + 3-Phospho-D-glycerate <=> ADP + 3-Phospho-D-glyceroyl phosphate (R01512, EC 2.7.2.3). Catalysed by phosphoglycerate kinase: BST96_06005.
5. 3-Phospho-D-glyceroyl phosphate <=> D-Glyceraldehyde 3-phosphate. D-Glyceraldehyde 3-phosphate + Orthophosphate + NAD+ <=> 3-Phospho-D-glyceroyl phosphate + NADH + H+ (R01061, EC 1.2.1.12). Catalysed by glyceraldehyde 3-phosphate dehydrogenase (phosphorylating): BST96_16570.
6. D-Glyceraldehyde 3-phosphate <=> Glycerone phosphate (R01015, EC 5.3.1.1). Catalysed by triosephosphate isomerase (TIM): BST96_02115.
7. Glycerone phosphate + D-Glyceraldehyde 3-phosphate <=> D-Fructose 1,6-bisphosphate. D-Fructose 1,6-bisphosphate <=> Glycerone phosphate + D-Glyceraldehyde 3-phosphate (R01068, EC 4.1.2.13). Catalysed by fructose-bisphosphate aldolase, class II: BST96_06000.
8. D-Fructose 1,6-bisphosphate <=> D-Fructose 6-phosphate. D-Fructose 1,6-bisphosphate + H2O <=> D-Fructose 6-phosphate + Orthophosphate (R00762, EC 3.1.3.11). Catalysed by fructose-1,6-bisphosphatase I: BST96_04760.

Shikimate pathway, phosphoenolpyruvate + erythrose-4P => chorismate (module M00022, complete in this genome)
1. Phosphoenolpyruvate + D-Erythrose 4-phosphate <=> 2-Dehydro-3-deoxy-D-arabino-heptonate 7-phosphate. Phosphoenolpyruvate + D-Erythrose 4-phosphate + H2O <=> 2-Dehydro-3-deoxy-D-arabino-heptonate 7-phosphate + Orthophosphate (R01826, EC 2.5.1.54). Catalysed by 3-deoxy-7-phosphoheptulonate synthase: BST96_14705, BST96_18105, BST96_18225.
2. 2-Dehydro-3-deoxy-D-arabino-heptonate 7-phosphate <=> 3-Dehydroquinate. 2-Dehydro-3-deoxy-D-arabino-heptonate 7-phosphate <=> 3-Dehydroquinate + Orthophosphate (R03083, EC 4.2.3.4). Catalysed by 3-dehydroquinate synthase: BST96_08805.
3. 3-Dehydroquinate <=> 3-Dehydroshikimate. 3-Dehydroquinate <=> 3-Dehydroshikimate + H2O (R03084, EC 4.2.1.10). Catalysed by 3-dehydroquinate dehydratase II: BST96_05055.
4. 3-Dehydroshikimate <=> Shikimate. Shikimate + NADP+ <=> 3-Dehydroshikimate + NADPH + H+ (R02413, EC 1.1.1.25). Catalysed by shikimate dehydrogenase: BST96_07930.
5. Shikimate <=> Shikimate 3-phosphate. ATP + Shikimate <=> ADP + Shikimate 3-phosphate (R02412, EC 2.7.1.71). Catalysed by shikimate kinase: BST96_08800, BST96_12290.
6. Shikimate 3-phosphate <=> 5-O-(1-Carboxyvinyl)-3-phosphoshikimate. Phosphoenolpyruvate + Shikimate 3-phosphate <=> Orthophosphate + 5-O-(1-Carboxyvinyl)-3-phosphoshikimate (R03460, EC 2.5.1.19). Catalysed by 3-phosphoshikimate 1-carboxyvinyltransferase: BST96_01595.
7. 5-O-(1-Carboxyvinyl)-3-phosphoshikimate <=> Chorismate. 5-O-(1-Carboxyvinyl)-3-phosphoshikimate <=> Chorismate + Orthophosphate (R01714, EC 4.2.3.5). Catalysed by chorismate synthase: BST96_19625.

UDP-MurNAc biosynthesis, Fru-6P => UDP-MurNAc (module M00995, complete in this genome)
1. D-Fructose 6-phosphate <=> D-Glucosamine 6-phosphate. L-Glutamine + D-Fructose 6-phosphate <=> L-Glutamate + D-Glucosamine 6-phosphate (R00768, EC 2.6.1.16). Catalysed by glutamine---fructose-6-phosphate transaminase (isomerizing): BST96_07525.
2. D-Glucosamine 6-phosphate <=> alpha-D-Glucosamine 1-phosphate. alpha-D-Glucosamine 1-phosphate <=> D-Glucosamine 6-phosphate (R02060, EC 5.4.2.10). Catalysed by phosphoglucosamine mutase: BST96_02120.
3. alpha-D-Glucosamine 1-phosphate <=> N-Acetyl-alpha-D-glucosamine 1-phosphate. Acetyl-CoA + alpha-D-Glucosamine 1-phosphate <=> CoA + N-Acetyl-alpha-D-glucosamine 1-phosphate (R05332, EC 2.3.1.157). Catalysed by bifunctional UDP-N-acetylglucosamine pyrophosphorylase / glucosamine-1-phosphate N-acetyltransferase: BST96_07530.
4. N-Acetyl-alpha-D-glucosamine 1-phosphate <=> UDP-N-acetyl-alpha-D-glucosamine. UTP + N-Acetyl-alpha-D-glucosamine 1-phosphate <=> Diphosphate + UDP-N-acetyl-alpha-D-glucosamine (R00416, EC 2.7.7.23). Catalysed by bifunctional UDP-N-acetylglucosamine pyrophosphorylase / glucosamine-1-phosphate N-acetyltransferase: BST96_07530.
5. UDP-N-acetyl-alpha-D-glucosamine <=> UDP-N-acetyl-3-(1-carboxyvinyl)-D-glucosamine. Phosphoenolpyruvate + UDP-N-acetyl-alpha-D-glucosamine <=> UDP-N-acetyl-3-(1-carboxyvinyl)-D-glucosamine + Orthophosphate (R00660, EC 2.5.1.7). Catalysed by UDP-N-acetylglucosamine 1-carboxyvinyltransferase: BST96_12515.
6. UDP-N-acetyl-3-(1-carboxyvinyl)-D-glucosamine <=> UDP-N-acetylmuramate. UDP-N-acetylmuramate + NAD+ <=> UDP-N-acetyl-3-(1-carboxyvinyl)-D-glucosamine + NADH + H+ (R03191, EC 1.3.1.98). Catalysed by UDP-N-acetylmuramate dehydrogenase: BST96_18040. Alternatively: UDP-N-acetylmuramate + NADP+ <=> UDP-N-acetyl-3-(1-carboxyvinyl)-D-glucosamine + NADPH + H+ (R03192, EC 1.3.1.98). Catalysed by UDP-N-acetylmuramate dehydrogenase: BST96_18040.

Tryptophan biosynthesis, chorismate => tryptophan (module M00023, complete in this genome)
1. Chorismate <=> Anthranilate. Chorismate + Ammonia <=> Anthranilate + Pyruvate + H2O (R00985, EC 4.1.3.27). Catalysed by anthranilate synthase component I: BST96_09375; anthranilate synthase component II: BST96_09380. Alternatively: Chorismate + L-Glutamine <=> Anthranilate + Pyruvate + L-Glutamate (R00986, EC 4.1.3.27). Catalysed by anthranilate synthase component I: BST96_09375; anthranilate synthase component II: BST96_09380.
2. Anthranilate <=> N-(5-Phospho-D-ribosyl)anthranilate. N-(5-Phospho-D-ribosyl)anthranilate + Diphosphate <=> Anthranilate + 5-Phospho-alpha-D-ribose 1-diphosphate (R01073, EC 2.4.2.18). Catalysed by anthranilate phosphoribosyltransferase: BST96_09385.
3. N-(5-Phospho-D-ribosyl)anthranilate <=> 1-(2-Carboxyphenylamino)-1-deoxy-D-ribulose 5-phosphate (R03509, EC 5.3.1.24). Catalysed by phosphoribosylanthranilate isomerase: BST96_18605.
4. 1-(2-Carboxyphenylamino)-1-deoxy-D-ribulose 5-phosphate <=> Indoleglycerol phosphate. 1-(2-Carboxyphenylamino)-1-deoxy-D-ribulose 5-phosphate <=> Indoleglycerol phosphate + CO2 + H2O (R03508, EC 4.1.1.48). Catalysed by indole-3-glycerol phosphate synthase: trpC (BST96_09390).
5. Indoleglycerol phosphate <=> L-Tryptophan. L-Serine + Indoleglycerol phosphate <=> L-Tryptophan + D-Glyceraldehyde 3-phosphate + H2O (R02722, EC 4.2.1.20). Catalysed by tryptophan synthase alpha chain: BST96_18595; tryptophan synthase beta chain: BST96_18600.

Glyoxylate cycle (module M00012, complete in this genome)
1. Acetyl-CoA + Oxaloacetate <=> Citrate. Reaction R00351 (BST96_19720), as in step 1 of module M00009.
2. Citrate <=> cis-Aconitate. Reaction R01325 (BST96_18545), as in step 2 of module M00009.
3. cis-Aconitate <=> Isocitrate. Reaction R01900 (BST96_18545), as in step 2 of module M00009.
4. Isocitrate <=> Glyoxylate. Isocitrate <=> Succinate + Glyoxylate (R00479, EC 4.1.3.1). Catalysed by isocitrate/methylisocitrate lyase: BST96_03620.
5. Acetyl-CoA + Glyoxylate <=> (S)-Malate. (S)-Malate + CoA <=> Acetyl-CoA + H2O + Glyoxylate (R00472, EC 2.3.3.9). Catalysed by malate synthase: BST96_03630.
6. (S)-Malate <=> Oxaloacetate. Reaction R00342 (BST96_15540), as in step 10 of module M00009.

Threonine biosynthesis, aspartate => homoserine => threonine (module M00018, complete in this genome)
1. L-Aspartate <=> 4-Phospho-L-aspartate. ATP + L-Aspartate <=> ADP + 4-Phospho-L-aspartate (R00480, EC 2.7.2.4). Catalysed by aspartate kinase: BST96_12165.
2. 4-Phospho-L-aspartate <=> L-Aspartate 4-semialdehyde. L-Aspartate 4-semialdehyde + Orthophosphate + NADP+ <=> 4-Phospho-L-aspartate + NADPH + H+ (R02291, EC 1.2.1.11). Catalysed by aspartate-semialdehyde dehydrogenase: BST96_18620.
3. L-Aspartate 4-semialdehyde <=> L-Homoserine. L-Homoserine + NAD+ <=> L-Aspartate 4-semialdehyde + NADH + H+ (R01773, EC 1.1.1.3). Catalysed by homoserine dehydrogenase: BST96_15520. Alternatively: L-Homoserine + NADP+ <=> L-Aspartate 4-semialdehyde + NADPH + H+ (R01775, EC 1.1.1.3). Catalysed by homoserine dehydrogenase: BST96_15520.
4. L-Homoserine <=> O-Phospho-L-homoserine. ATP + L-Homoserine <=> ADP + O-Phospho-L-homoserine (R01771, EC 2.7.1.39). Catalysed by phosphoserine / homoserine phosphotransferase: BST96_19485.
5. O-Phospho-L-homoserine <=> L-Threonine. O-Phospho-L-homoserine + H2O <=> L-Threonine + Orthophosphate (R01466, EC 4.2.3.1). Catalysed by threonine synthase: BST96_15525.

Guanine ribonucleotide biosynthesis, IMP => GDP,GTP (module M00050, complete in this genome)
1. IMP <=> Xanthosine 5'-phosphate. IMP + NAD+ + H2O <=> Xanthosine 5'-phosphate + NADH + H+ (R01130, EC 1.1.1.205). Catalysed by IMP dehydrogenase: BST96_15165.
2. Xanthosine 5'-phosphate <=> GMP. ATP + Xanthosine 5'-phosphate + Ammonia <=> AMP + Diphosphate + GMP (R01230, EC 6.3.5.2). Catalysed by GMP synthase (glutamine-hydrolysing): BST96_15170. Alternatively: ATP + Xanthosine 5'-phosphate + L-Glutamine + H2O <=> AMP + Diphosphate + GMP + L-Glutamate (R01231, EC 6.3.5.2). Catalysed by GMP synthase (glutamine-hydrolysing): BST96_15170.
3. GMP <=> GDP. ATP + GMP <=> ADP + GDP (R00332, EC 2.7.4.8). Catalysed by guanylate kinase: BST96_08550.
4. GDP <=> GTP. ATP + GDP <=> ADP + GTP (R00330, EC 2.7.4.6). Catalysed by nucleoside-diphosphate kinase: BST96_19225.

Pyrimidine ribonucleotide biosynthesis, UMP => UDP/UTP,CDP/CTP (module M00052, complete in this genome)
1. UMP <=> UDP. ATP + UMP <=> ADP + UDP (R00158, EC 2.7.4.22). Catalysed by uridylate kinase: BST96_13220.
2. UDP <=> UTP. ATP + UDP <=> ADP + UTP (R00156, EC 2.7.4.6). Catalysed by nucleoside-diphosphate kinase: BST96_19225.
3. UTP <=> CTP. ATP + UTP + Ammonia <=> ADP + Orthophosphate + CTP (R00571, EC 6.3.4.2). Catalysed by CTP synthase: pyrG (BST96_00670). Alternatively: ATP + UTP + L-Glutamine + H2O <=> ADP + Orthophosphate + CTP + L-Glutamate (R00573, EC 6.3.4.2). Catalysed by CTP synthase: pyrG.
4. CTP <=> CDP. ATP + CDP <=> ADP + CTP (R00570, EC 2.7.4.6). Catalysed by nucleoside-diphosphate kinase: BST96_19225.

NAD biosynthesis, aspartate => quinolinate => NAD (module M00115, complete in this genome)
1. L-Aspartate <=> Iminoaspartate. L-Aspartate + Oxygen <=> Iminoaspartate + Hydrogen peroxide (R00481, EC 1.4.3.16). Catalysed by L-aspartate oxidase: BST96_15250.
2. Iminoaspartate <=> Quinolinate. Quinolinate + 2 H2O + Orthophosphate <=> Iminoaspartate + Glycerone phosphate (R04292, EC 2.5.1.72). Catalysed by quinolinate synthase: BST96_15045.
3. Quinolinate <=> Nicotinate D-ribonucleotide. Nicotinate D-ribonucleotide + Diphosphate + CO2 <=> Quinolinate + 5-Phospho-alpha-D-ribose 1-diphosphate (R03348, EC 2.4.2.19). Catalysed by nicotinate-nucleotide pyrophosphorylase (carboxylating): BST96_02215.
4. Nicotinate D-ribonucleotide <=> Deamino-NAD+. ATP + Nicotinate D-ribonucleotide <=> Diphosphate + Deamino-NAD+ (R03005, EC 2.7.7.18). Catalysed by nicotinate-nucleotide adenylyltransferase: BST96_11455.
5. Deamino-NAD+ <=> NAD+. ATP + Deamino-NAD+ + Ammonia <=> AMP + Diphosphate + NAD+ (R00189, EC 6.3.1.5). Catalysed by NAD+ synthase: BST96_01095.

Pantothenate biosynthesis, valine/L-aspartate => pantothenate (module M00119, complete in this genome)
1. L-Valine <=> 3-Methyl-2-oxobutanoic acid. Reaction R01214 (BST96_07080), as in step 5 of module M00019.
2. 3-Methyl-2-oxobutanoic acid <=> 2-Dehydropantoate. 5,10-Methylenetetrahydrofolate + 3-Methyl-2-oxobutanoic acid + H2O <=> Tetrahydrofolate + 2-Dehydropantoate (R01226, EC 2.1.2.11). Catalysed by 3-methyl-2-oxobutanoate hydroxymethyltransferase: BST96_04780.
3. 2-Dehydropantoate <=> (R)-Pantoate. (R)-Pantoate + NADP+ <=> 2-Dehydropantoate + NADPH + H+ (R02472, EC 1.1.1.169). Catalysed by 2-dehydropantoate 2-reductase: BST96_12025.
4. New starting compound: L-Aspartate <=> beta-Alanine. L-Aspartate <=> beta-Alanine + CO2 (R00489, EC 4.1.1.11). Catalysed by aspartate 1-decarboxylase: BST96_09245.
5. (R)-Pantoate + beta-Alanine <=> Pantothenate. ATP + (R)-Pantoate + beta-Alanine <=> AMP + Diphosphate + Pantothenate (R02473, EC 6.3.2.1). Catalysed by pantoate--beta-alanine ligase: BST96_04775.

Pentose phosphate pathway, non-oxidative phase, fructose-6P => ribose-5P (module M00007, complete in this genome)
1. D-Fructose 6-phosphate + D-Glyceraldehyde 3-phosphate <=> D-Erythrose 4-phosphate + D-Xylulose 5-phosphate (R01067, EC 2.2.1.1). Catalysed by transketolase: BST96_06015.
2. D-Erythrose 4-phosphate + D-Fructose 6-phosphate <=> Sedoheptulose 7-phosphate + D-Glyceraldehyde 3-phosphate. Sedoheptulose 7-phosphate + D-Glyceraldehyde 3-phosphate <=> D-Erythrose 4-phosphate + D-Fructose 6-phosphate (R08575, EC 2.2.1.2). Catalysed by transaldolase: BST96_14930.
3. Sedoheptulose 7-phosphate + D-Glyceraldehyde 3-phosphate <=> D-Ribose 5-phosphate + D-Xylulose 5-phosphate (R01641, EC 2.2.1.1). Catalysed by transketolase: BST96_06015.
4. D-Xylulose 5-phosphate <=> D-Ribulose 5-phosphate. D-Ribulose 5-phosphate <=> D-Xylulose 5-phosphate (R01529, EC 5.1.3.1). Catalysed by ribulose-phosphate 3-epimerase: BST96_09350.
5. D-Ribulose 5-phosphate <=> D-Ribose 5-phosphate. D-Ribose 5-phosphate <=> D-Ribulose 5-phosphate (R01056, EC 5.3.1.6). Catalysed by ribose 5-phosphate isomerase A: BST96_05960.

Coenzyme A biosynthesis, pantothenate => CoA (module M00120, complete in this genome)
1. Pantothenate <=> D-4'-Phosphopantothenate. ATP + Pantothenate <=> ADP + D-4'-Phosphopantothenate (R03018, EC 2.7.1.33). Catalysed by type III pantothenate kinase: BST96_10085.
2. D-4'-Phosphopantothenate <=> (R)-4'-Phosphopantothenoyl-L-cysteine. CTP + D-4'-Phosphopantothenate + L-Cysteine <=> CMP + Diphosphate + (R)-4'-Phosphopantothenoyl-L-cysteine (R04231, EC 6.3.2.5). Catalysed by phosphopantothenoylcysteine decarboxylase / phosphopantothenate---cysteine ligase: BST96_08600.
3. (R)-4'-Phosphopantothenoyl-L-cysteine <=> Pantetheine 4'-phosphate. (R)-4'-Phosphopantothenoyl-L-cysteine <=> Pantetheine 4'-phosphate + CO2 (R03269, EC 4.1.1.36). Catalysed by phosphopantothenoylcysteine decarboxylase / phosphopantothenate---cysteine ligase: BST96_08600.
4. Pantetheine 4'-phosphate <=> Dephospho-CoA. ATP + Pantetheine 4'-phosphate <=> Diphosphate + Dephospho-CoA (R03035, EC 2.7.7.3). Catalysed by pantetheine-phosphate adenylyltransferase: BST96_08640.
5. Dephospho-CoA <=> CoA. ATP + Dephospho-CoA <=> ADP + CoA (R00130, EC 2.7.1.24). Catalysed by dephospho-CoA kinase: BST96_02270.

Molybdenum cofactor biosynthesis, GTP => molybdenum cofactor (module M00880, complete in this genome)
1. GTP <=> (8S)-3',8-Cyclo-7,8-dihydroguanosine 5'-triphosphate. GTP + S-Adenosyl-L-methionine + Reduced acceptor <=> (8S)-3',8-Cyclo-7,8-dihydroguanosine 5'-triphosphate + 5'-Deoxyadenosine + L-Methionine + Acceptor (R09394, EC 4.1.99.22). Catalysed by GTP 3',8-cyclase: BST96_05590.
2. (8S)-3',8-Cyclo-7,8-dihydroguanosine 5'-triphosphate <=> Precursor Z. (8S)-3',8-Cyclo-7,8-dihydroguanosine 5'-triphosphate + H2O <=> Precursor Z + Diphosphate (R11372, EC 4.6.1.17). Catalysed by cyclic pyranopterin monophosphate synthase: BST96_19615.
3. Precursor Z <=> Molybdopterin. Precursor Z + 2 Thiocarboxy-[sulfur-carrier protein] <=> Molybdopterin + 2 Sulfur-carrier protein (R09395, EC 2.8.1.12). Catalysed by molybdopterin synthase catalytic subunit: BST96_19605.
4. Molybdopterin <=> Adenylated molybdopterin. ATP + Molybdopterin <=> Diphosphate + Adenylated molybdopterin (R09726, EC 2.7.7.75). Catalysed by molybdopterin adenylyltransferase: BST96_10425.
5. Adenylated molybdopterin <=> Molybdoenzyme molybdenum cofactor. Adenylated molybdopterin + Molybdate <=> Molybdoenzyme molybdenum cofactor + AMP + H2O (R09735, EC 2.10.1.1). Catalysed by molybdopterin molybdotransferase: BST96_10430.

Adenine ribonucleotide biosynthesis, IMP => ADP,ATP (module M00049, complete in this genome)
1. IMP <=> N6-(1,2-Dicarboxyethyl)-AMP. GTP + IMP + L-Aspartate <=> GDP + Orthophosphate + N6-(1,2-Dicarboxyethyl)-AMP (R01135, EC 6.3.4.4). Catalysed by adenylosuccinate synthase: BST96_09670.
2. N6-(1,2-Dicarboxyethyl)-AMP <=> AMP. N6-(1,2-Dicarboxyethyl)-AMP <=> Fumarate + AMP (R01083, EC 4.3.2.2). Catalysed by adenylosuccinate lyase: BST96_17775.
3. AMP <=> ADP. ATP + AMP <=> 2 ADP (R00127, EC 2.7.4.3). Catalysed by adenylate kinase: BST96_15330.
4. ADP <=> ATP. ATP + NDP <=> ADP + Nucleoside triphosphate (R00331, EC 2.7.4.6). Catalysed by nucleoside-diphosphate kinase: BST96_19225.

Entner-Doudoroff pathway, glucose-6P => glyceraldehyde-3P + pyruvate (module M00008, complete in this genome)
1. beta-D-Glucose 6-phosphate <=> D-Glucono-1,5-lactone 6-phosphate. beta-D-Glucose 6-phosphate + NADP+ <=> D-Glucono-1,5-lactone 6-phosphate + NADPH + H+ (R02736, EC 1.1.1.363, 1.1.1.49). Catalysed by glucose-6-phosphate 1-dehydrogenase: BST96_13870.
2. D-Glucono-1,5-lactone 6-phosphate <=> 6-Phospho-D-gluconate. D-Glucono-1,5-lactone 6-phosphate + H2O <=> 6-Phospho-D-gluconate (R02035, EC 3.1.1.31). Catalysed by 6-phosphogluconolactonase: BST96_13875.
3. 6-Phospho-D-gluconate <=> 2-Dehydro-3-deoxy-6-phospho-D-gluconate. 6-Phospho-D-gluconate <=> 2-Dehydro-3-deoxy-6-phospho-D-gluconate + H2O (R02036, EC 4.2.1.12). Catalysed by phosphogluconate dehydratase: BST96_13865.
4. 2-Dehydro-3-deoxy-6-phospho-D-gluconate <=> D-Glyceraldehyde 3-phosphate + Pyruvate (R05605, EC 4.1.2.14). Catalysed by 2-dehydro-3-deoxyphosphogluconate aldolase / (4S)-4-hydroxy-2-oxoglutarate aldolase: BST96_13880.

Glycine cleavage system (module M00621, complete in this genome)
1. Glycine + Lipoylprotein <=> [Protein]-S8-aminomethyldihydrolipoyllysine + CO2 (R03425, EC 1.4.4.2). Catalysed by glycine cleavage system P protein (glycine dehydrogenase): BST96_01625.
2. [Protein]-S8-aminomethyldihydrolipoyllysine + Tetrahydrofolate <=> Dihydrolipoylprotein + 5,10-Methylenetetrahydrofolate + Ammonia (R04125, EC 2.1.2.10). Catalysed by glycine cleavage system T protein (aminomethyltransferase): BST96_00205, gcvT (BST96_01620), BST96_18485, BST96_18750.
3. Dihydrolipoylprotein <=> Lipoylprotein. Dihydrolipoylprotein + NAD+ <=> Lipoylprotein + NADH + H+ (R03815, EC 1.8.1.4). Catalysed by dihydrolipoyl dehydrogenase: BST96_16930, BST96_19685.
4. From the substrate of step 2: Glycine + Tetrahydrofolate <=> Ammonia + 5,10-Methylenetetrahydrofolate. Glycine + Tetrahydrofolate + NAD+ <=> 5,10-Methylenetetrahydrofolate + Ammonia + CO2 + NADH + H+ (R01221, EC 1.4.1.27). Catalysed by glycine cleavage system P protein (glycine dehydrogenase): BST96_01625; dihydrolipoyl dehydrogenase: BST96_16930, BST96_19685; glycine cleavage system T protein (aminomethyltransferase): BST96_00205, gcvT, BST96_18485, BST96_18750; glycine cleavage system H protein: BST96_05890.

Leucine biosynthesis, 2-oxoisovalerate => 2-oxoisocaproate (module M00432, complete in this genome)
1. 3-Methyl-2-oxobutanoic acid + Acetyl-CoA <=> alpha-Isopropylmalate. alpha-Isopropylmalate + CoA <=> Acetyl-CoA + 3-Methyl-2-oxobutanoic acid + H2O (R01213, EC 2.3.3.13). Catalysed by 2-isopropylmalate synthase: BST96_00980, BST96_18895.
2. alpha-Isopropylmalate => (2R,3S)-3-Isopropylmalate. alpha-Isopropylmalate <=> 2-Isopropylmaleate + H2O (R03968, EC 4.2.1.33). Catalysed by 3-isopropylmalate/(R)-2-methylmalate dehydratase large subunit: BST96_04010, BST96_18635; 3-isopropylmalate/(R)-2-methylmalate dehydratase small subunit: BST96_04015, BST96_18630. Then: (2R,3S)-3-Isopropylmalate <=> 2-Isopropylmaleate + H2O (R04001, EC 4.2.1.33). Catalysed by 3-isopropylmalate/(R)-2-methylmalate dehydratase large subunit: BST96_04010, BST96_18635; 3-isopropylmalate/(R)-2-methylmalate dehydratase small subunit: BST96_04015, BST96_18630.
3. (2R,3S)-3-Isopropylmalate <=> 4-Methyl-2-oxopentanoate. (2R,3S)-3-Isopropylmalate + NAD+ <=> (2S)-2-Isopropyl-3-oxosuccinate + NADH + H+ (R04426, EC 1.1.1.85). Catalysed by 3-isopropylmalate dehydrogenase: BST96_18625. Then: 4-Methyl-2-oxopentanoate + CO2 <=> (2S)-2-Isopropyl-3-oxosuccinate (R01652). Non-enzymatic.

Fatty acid biosynthesis, initiation (module M00082, complete in this genome)
1. Acetyl-CoA <=> Malonyl-CoA. ATP + Acetyl-CoA + HCO3- <=> ADP + Orthophosphate + Malonyl-CoA (R00742, EC 6.4.1.2). Catalysed by acetyl-CoA carboxylase, biotin carboxylase subunit: BST96_05065; acetyl-CoA carboxylase carboxyl transferase subunit alpha: BST96_13290; acetyl-CoA carboxylase carboxyl transferase subunit beta: BST96_18590; acetyl-CoA carboxylase biotin carboxyl carrier protein: BST96_05060, BST96_16490.
2. Malonyl-CoA <=> Malonyl-[acyl-carrier protein]. Malonyl-CoA + Acyl-carrier protein <=> CoA + Malonyl-[acyl-carrier protein] (R01626, EC 2.3.1.39). Catalysed by [acyl-carrier-protein] S-malonyltransferase: BST96_16320.
3. From the substrate of step 1: Acetyl-CoA <=> Acetyl-[acyl-carrier protein]. Reaction R01624. No gene is listed for this step.
4. Acetyl-[acyl-carrier protein] + Malonyl-[acyl-carrier protein] <=> Acetoacetyl-[acp]. Reaction R04355 (BST96_10435, BST96_16335), as in step 1 of module M00083.
- Alternative to steps 3-4: Acetyl-CoA + Malonyl-[acyl-carrier protein] <=> Acetoacetyl-[acp]. Acetyl-CoA + Malonyl-[acyl-carrier protein] <=> Acetoacetyl-[acp] + CoA + CO2 (R10707, EC 2.3.1.180). Catalysed by acetoacetyl-[acyl-carrier protein] synthase: BST96_19410.

dTDP-L-Rha biosynthesis, Glc-1P => dTDP-L-Rha (module M00793, complete in this genome)
1. D-Glucose 1-phosphate <=> dTDP-glucose. dTTP + D-Glucose 1-phosphate <=> Diphosphate + dTDP-glucose (R02328, EC 2.7.7.24). Catalysed by glucose-1-phosphate thymidylyltransferase: BST96_07020.
2. dTDP-glucose <=> dTDP-4-oxo-6-deoxy-D-glucose. dTDP-glucose <=> dTDP-4-oxo-6-deoxy-D-glucose + H2O (R06513, EC 4.2.1.46). Catalysed by dTDP-glucose 4,6-dehydratase: BST96_07025.
3. dTDP-4-oxo-6-deoxy-D-glucose <=> dTDP-4-dehydro-beta-L-rhamnose (R06514, EC 5.1.3.13). Catalysed by dTDP-4-dehydrorhamnose 3,5-epimerase: BST96_07015.
4. dTDP-4-dehydro-beta-L-rhamnose <=> dTDP-L-rhamnose. dTDP-L-rhamnose + NADP+ <=> dTDP-4-dehydro-beta-L-rhamnose + NADPH + H+ (R02777, EC 1.1.1.133). Catalysed by dTDP-4-dehydrorhamnose reductase: BST96_07010, BST96_10420.

Lipoic acid biosynthesis, plants and bacteria, octanoyl-ACP => dihydrolipoyl-E2/H (module M00881, complete in this genome)
1. Octanoyl-[acp] <=> [Lipoyl-carrier protein E2]-N6-octanoyl-L-lysine. Octanoyl-[acp] + Lipoyl-carrier protein E2 <=> [Lipoyl-carrier protein E2]-N6-octanoyl-L-lysine + Acyl-carrier protein (R12427, EC 2.3.1.181). Catalysed by lipoyl(octanoyl) transferase: BST96_11500.
2. [Lipoyl-carrier protein E2]-N6-octanoyl-L-lysine <=> Enzyme N6-(dihydrolipoyl)lysine. [Lipoyl-carrier protein E2]-N6-octanoyl-L-lysine + [Fe-S] cluster scaffold protein carrying a [4Fe-4S]2+ cluster + 2 S-Adenosyl-L-methionine + 2 Reduced [2Fe-2S] ferredoxin + 8 H+ <=> Enzyme N6-(dihydrolipoyl)lysine + [Fe-S] cluster scaffold protein + 2 Hydrogen sulfide + 4 Fe2+ + 2 L-Methionine + 2 5'-Deoxyadenosine + 2 Oxidized [2Fe-2S] ferredoxin (R12423, EC 2.8.1.8). Catalysed by lipoyl synthase: BST96_11505.
3. From the substrate of step 1: Octanoyl-[acp] <=> [Glycine cleavage system H]-N6-octanoyl-L-lysine. Octanoyl-[acp] + Glycine cleavage system H <=> [Glycine cleavage system H]-N6-octanoyl-L-lysine + Acyl-carrier protein (R12428, EC 2.3.1.181). Catalysed by lipoyl(octanoyl) transferase: BST96_11500.
4. [Glycine cleavage system H]-N6-octanoyl-L-lysine <=> Dihydrolipoylprotein. [Glycine cleavage system H]-N6-octanoyl-L-lysine + [Fe-S] cluster scaffold protein carrying a [4Fe-4S]2+ cluster + 2 S-Adenosyl-L-methionine + 2 Reduced [2Fe-2S] ferredoxin + 8 H+ <=> Dihydrolipoylprotein + [Fe-S] cluster scaffold protein + 2 Hydrogen sulfide + 4 Fe2+ + 2 L-Methionine + 2 5'-Deoxyadenosine + 2 Oxidized [2Fe-2S] ferredoxin (R12424, EC 2.8.1.8). Catalysed by lipoyl synthase: BST96_11505.

UDP-MurNAc biosynthesis, anhMurNAc => UDP-MurNAc (module M00996, complete in this genome)
1. 1,6-Anhydro-N-acetyl-beta-muramate <=> N-Acetylmuramic acid 6-phosphate. ATP + 1,6-Anhydro-N-acetyl-beta-muramate + H2O <=> ADP + N-Acetylmuramic acid 6-phosphate (R12755, EC 2.7.1.170). Catalysed by anhydro-N-acetylmuramic acid kinase: BST96_10035.
2. N-Acetylmuramic acid 6-phosphate <=> N-Acetylmuramate. N-Acetylmuramic acid 6-phosphate + H2O <=> N-Acetylmuramate + Orthophosphate (R11785, EC 3.1.3.105). Catalysed by N-acetyl-D-muramate 6-phosphate phosphatase: BST96_13465.
3. N-Acetylmuramate <=> N-Acetylmuramic acid alpha-1-phosphate. N-Acetylmuramate + ATP <=> N-Acetylmuramic acid alpha-1-phosphate + ADP (R11024, EC 2.7.1.221). Catalysed by N-acetylmuramate 1-kinase: BST96_09335.
4. N-Acetylmuramic acid alpha-1-phosphate <=> UDP-N-acetylmuramate. N-Acetylmuramic acid alpha-1-phosphate + UTP <=> UDP-N-acetylmuramate + Diphosphate (R11025, EC 2.7.7.99). Catalysed by N-acetyl-alpha-D-muramate 1-phosphate uridylyltransferase: BST96_09340.

Serine biosynthesis, glycerate-3P => serine (module M00020, complete in this genome)
1. 3-Phospho-D-glycerate <=> 3-Phosphonooxypyruvate. 3-Phospho-D-glycerate + NAD+ <=> 3-Phosphonooxypyruvate + NADH + H+ (R01513, EC 1.1.1.95). Catalysed by D-3-phosphoglycerate dehydrogenase / 2-oxoglutarate reductase: BST96_05985, BST96_16420.
2. 3-Phosphonooxypyruvate <=> O-Phospho-L-serine. O-Phospho-L-serine + 2-Oxoglutarate <=> 3-Phosphonooxypyruvate + L-Glutamate (R04173, EC 2.6.1.52). Catalysed by phosphoserine aminotransferase: BST96_13485.
3. O-Phospho-L-serine <=> L-Serine. O-Phospho-L-serine + H2O <=> L-Serine + Orthophosphate (R00582, EC 3.1.3.3). Catalysed by phosphoserine phosphatase: BST96_05155; phosphoserine / homoserine phosphotransferase: BST96_19485.

Proline biosynthesis, glutamate => proline (module M00015, complete in this genome)
1. L-Glutamate <=> L-Glutamyl 5-phosphate. ATP + L-Glutamate <=> ADP + L-Glutamyl 5-phosphate (R00239, EC 2.7.2.11). Catalysed by glutamate 5-kinase: BST96_10610.
2. L-Glutamyl 5-phosphate <=> L-Glutamate 5-semialdehyde. L-Glutamate 5-semialdehyde + Orthophosphate + NADP+ <=> L-Glutamyl 5-phosphate + NADPH + H+ (R03313, EC 1.2.1.41). Catalysed by glutamate-5-semialdehyde dehydrogenase: BST96_11450.
3. L-Glutamate 5-semialdehyde <=> (S)-1-Pyrroline-5-carboxylate. L-Glutamate 5-semialdehyde <=> (S)-1-Pyrroline-5-carboxylate + H2O (R03314). Non-enzymatic.
4. (S)-1-Pyrroline-5-carboxylate <=> L-Proline. L-Proline + NADP+ <=> (S)-1-Pyrroline-5-carboxylate + NADPH + H+ (R01251, EC 1.5.1.2). Catalysed by pyrroline-5-carboxylate reductase: BST96_06120.

Dissimilatory nitrate reduction, nitrate => ammonia (module M00530, complete in this genome)
1. Nitrate <=> Nitrite. Nitrite + Acceptor + H2O <=> Nitrate + Reduced acceptor (R00798, EC 1.7.99.-). Catalysed by nitrate reductase (cytochrome): BST96_03875; nitrate reductase (cytochrome), electron transfer subunit: BST96_03880. Alternatively: 2 Ferrocytochrome + Nitrate <=> 2 Ferricytochrome + Nitrite + H2O (R03071, EC 1.9.6.1). Catalysed by nitrate reductase (cytochrome): BST96_03875.
2. Nitrite <=> Ammonia. Ammonia + 3 NAD+ + 2 H2O <=> Nitrite + 3 NADH + 3 H+ (R00787, EC 1.7.1.15). Catalysed by nitrite reductase (NADH) large subunit: BST96_09535; nitrite reductase (NADH) small subunit: BST96_09530.

Pyruvate oxidation, pyruvate => acetyl-CoA (module M00307, complete in this genome)
1. Pyruvate + Thiamin diphosphate => 2-(alpha-Hydroxyethyl)thiamine diphosphate. Pyruvate + Thiamin diphosphate <=> 2-(alpha-Hydroxyethyl)thiamine diphosphate + CO2 (R00014, EC 1.2.4.1, 2.2.1.6). Catalysed by pyruvate dehydrogenase E1 component: BST96_04495, BST96_15075; acetolactate synthase I/II/III large subunit: BST96_01065, BST96_04355, BST96_19795; acetolactate synthase I/III small subunit: BST96_01060.
2. 2-(alpha-Hydroxyethyl)thiamine diphosphate + Enzyme N6-(lipoyl)lysine <=> [Dihydrolipoyllysine-residue acetyltransferase] S-acetyldihydrolipoyllysine + Thiamin diphosphate (R03270, EC 1.2.4.1). Catalysed by pyruvate dehydrogenase E1 component: BST96_04495, BST96_15075.
3. [Dihydrolipoyllysine-residue acetyltransferase] S-acetyldihydrolipoyllysine => Acetyl-CoA + Enzyme N6-(dihydrolipoyl)lysine. Acetyl-CoA + Enzyme N6-(dihydrolipoyl)lysine <=> CoA + [Dihydrolipoyllysine-residue acetyltransferase] S-acetyldihydrolipoyllysine (R02569, EC 2.3.1.12). Catalysed by pyruvate dehydrogenase E2 component (dihydrolipoyllysine-residue acetyltransferase): BST96_15080, BST96_16925.
- Alternative to steps 1-3: Pyruvate <=> Acetyl-CoA. Pyruvate + CoA + NAD+ <=> Acetyl-CoA + CO2 + NADH + H+ (R00209, EC 1.2.1.104). Catalysed by pyruvate dehydrogenase E1 component: BST96_04495, BST96_15075; dihydrolipoyl dehydrogenase: BST96_16930, BST96_19685; pyruvate dehydrogenase E2 component (dihydrolipoyllysine-residue acetyltransferase): BST96_15080, BST96_16925. Alternatively: 2 Reduced ferredoxin + Acetyl-CoA + CO2 + 2 H+ <=> 2 Oxidized ferredoxin + Pyruvate + CoA (R01196, EC 1.2.7.11). Catalysed by 2-oxoglutarate/2-oxoacid ferredoxin oxidoreductase subunit alpha: BST96_15835; 2-oxoglutarate/2-oxoacid ferredoxin oxidoreductase subunit beta: BST96_15840.
4. Enzyme N6-(dihydrolipoyl)lysine <=> Enzyme N6-(lipoyl)lysine. Reaction R07618 (BST96_16930, BST96_19685), as in step 6 of module M00009.

Phosphatidylethanolamine (PE) biosynthesis, PA => PS => PE (module M00093, complete in this genome)
1. Phosphatidate <=> CDP-diacylglycerol. CTP + Phosphatidate <=> Diphosphate + CDP-diacylglycerol (R01799, EC 2.7.7.41). Catalysed by phosphatidate cytidylyltransferase: BST96_13235.
2. CDP-diacylglycerol <=> Phosphatidylserine. CDP-diacylglycerol + L-Serine <=> CMP + Phosphatidylserine (R01800, EC 2.7.8.8). Catalysed by CDP-diacylglycerol---serine O-phosphatidyltransferase: BST96_01040.
3. Phosphatidylserine <=> Phosphatidylethanolamine. Phosphatidylserine <=> Phosphatidylethanolamine + CO2 (R02055, EC 4.1.1.65). Catalysed by phosphatidylserine decarboxylase: BST96_09580.

Arginine biosynthesis, ornithine => arginine (module M00844, complete in this genome)
1. Carbamoyl phosphate + L-Ornithine <=> L-Citrulline. Carbamoyl phosphate + L-Ornithine <=> Orthophosphate + L-Citrulline (R01398, EC 2.1.3.3). Catalysed by ornithine carbamoyltransferase: BST96_10750.
2. L-Citrulline + L-Aspartate <=> N-(L-Arginino)succinate. ATP + L-Citrulline + L-Aspartate <=> AMP + Diphosphate + N-(L-Arginino)succinate (R01954, EC 6.3.4.5). Catalysed by argininosuccinate synthase: BST96_10810.
